One subsystem of filtered-Reactions.tbl (DriesClose/Validation-PaRMMoSaHN), a genome-scale metabolic model of an organism or community that the file does not name: 3 reactions and 1 gene.

1. S-Adenosyl-L-methionine:caffeoyl-CoA 3-O-methyltransferase, EC 2.1.1.104
   S-Adenosyl-L-methionine + Caffeoyl-CoA <-> H+ + S-Adenosyl-homocysteine + Feruloyl-CoA  (cytosol)
   Genes: MAHDIM_09730

2. S-adenosyl-L-methionine:caffeoyl-CoA 3-O-methyltransferase, EC 2.1.1.104
   S-Adenosyl-L-methionine + 5-Hydroxyferuloyl-CoA <-> 2 H+ + S-Adenosyl-homocysteine + Sinapoyl-CoA  (cytosol)
   Genes: MAHDIM_09730

3. Ferulate:CoA ligase (AMP-forming), EC 6.2.1.34
   ATP + CoA + Ferulate -> PPi + H+ + AMP + Feruloyl-CoA  (cytosol)

Subsystem: suberin monomers biosynthesis